One subsystem of KBase model GCF_000250635.1, a genome-scale metabolic model of Saprospira grandis str. Lewin: 12 reactions and 6 genes.
The model file names no subsystems; reactions are grouped by the subsystem or pathway that their identifiers have in BiGG, VMH, KEGG or MetaCyc, so a group may be only a fragment of its pathway.

- H2O [cytosol] + ATP [cytosol] + Cbl [extracellular space] => ADP [cytosol] + Phosphate [cytosol] + H+ [cytosol] + Cbl [cytosol]. Cob(1)alamin transport via ABC system (EC 3.6.3.33), encoded by SGRA_RS08030.
- L-Glutamate [extracellular space] + Na+ [extracellular space] <=> L-Glutamate [cytosol] + Na+ [cytosol]. Na+/glutamate symport, encoded by SGRA_RS07820.
- H2O [cytosol] + ATP [cytosol] + L-Leucine [extracellular space] => ADP [cytosol] + Phosphate [cytosol] + H+ [cytosol] + L-Leucine [cytosol]. nonpolar-amino-acid-transporting ATPase (EC 3.6.3.22), encoded by SGRA_RS10210.
- L-Arginine [extracellular space] + Ornithine [cytosol] <=> L-Arginine [cytosol] + Ornithine [extracellular space]. arginine/ornithine antiporter, encoded by SGRA_RS10260.
- H2O [cytosol] + ATP [cytosol] + L-Methionine [extracellular space] => ADP [cytosol] + Phosphate [cytosol] + L-Methionine [cytosol] + H+ [cytosol]. nonpolar-amino-acid-transporting ATPase (EC 3.6.3.22), encoded by SGRA_RS18070.
- H2O [cytosol] + ATP [cytosol] + D-Methionine [extracellular space] => ADP [cytosol] + Phosphate [cytosol] + H+ [cytosol] + D-Methionine [cytosol]. D-methionine transport via ABC system (EC 7.4.2.j), encoded by SGRA_RS18070.
- H+ [extracellular space] + Acetoacetate [extracellular space] <=> H+ [cytosol] + Acetoacetate [cytosol]. acetoacetate transport via proton symport, encoded by SGRA_RS06715.
- H+ [extracellular space] + Butyrate [extracellular space] <=> H+ [cytosol] + Butyrate [cytosol]. Butyrate transport via proton symport, reversible, encoded by SGRA_RS06715.
- H2O [cytosol] + ATP [cytosol] + L-Isoleucine [extracellular space] => ADP [cytosol] + Phosphate [cytosol] + H+ [cytosol] + L-Isoleucine [cytosol]. nonpolar-amino-acid-transporting ATPase (EC 3.6.3.22), encoded by SGRA_RS10210.
- H2O [cytosol] + ATP [cytosol] + L-Valine [extracellular space] => ADP [cytosol] + Phosphate [cytosol] + H+ [cytosol] + L-Valine [cytosol]. nonpolar-amino-acid-transporting ATPase (EC 3.6.3.22), encoded by SGRA_RS10210.
- D-Glucose [extracellular space] + Phosphoenolpyruvate [cytosol] => Pyruvate [cytosol] + D-glucose-6-phosphate [cytosol]. D-glucose transport via PEP:Pyr PTS, no gene assigned.
- Mn2+ [extracellular space] + H+ [extracellular space] => Mn2+ [cytosol] + H+ [cytosol]. manganese transport in via proton symport (EC 2.A.55.-.-), no gene assigned.

Genes: SGRA_RS08030, SGRA_RS07820, SGRA_RS10210, SGRA_RS10260, SGRA_RS18070, SGRA_RS06715

Subsystem: Transport, Inner Membrane